One subsystem of C_beijerinckii_13821 (DriesClose/Validation-PaRMMoSaHN), a genome-scale metabolic model of an organism or community that the file does not name: 12 reactions and 2 genes.

1. L-cysteinylglycine dipeptidase, EC 3.4.11.1, 3.4.1.1
   H2O + Cys-Gly → Glycine + L-Cysteine  (cytosol)
   Genes: EGBHEG_04960 or EGBHEG_25265
   KEGG R00899; MetaNetX MNXR95828

2. Nalpha-(beta-alanyl)-L-histidine hydrolase, EC 3.4.13.18
   H2O + Carnosine ⇌ beta-Alanine + L-Histidine  (cytosol)
   Genes: EGBHEG_25265
   KEGG R01166; MetaNetX MNXR106849

3. alpha-Aminobutyryl histidine hydrolase, EC 3.4.13.18
   H2O + Homocarnosine ⇌ L-Histidine + GABA  (cytosol)
   Genes: EGBHEG_25265
   KEGG R01992; MetaNetX MNXR95133

4. L-alanyl-gamma-L-glutamate peptidase, EC 3.4.13.18
   H2O + L-alanine-L-glutamate ⇌ L-Glutamate + L-Alanine  (cytosol)
   Genes: EGBHEG_25265
   MetaNetX MNXR101011

5. aminopeptidase, EC 3.4.13.18
   H2O + ala-L-asp-L → L-Aspartate + L-Alanine  (cytosol)
   Genes: EGBHEG_25265
   MetaNetX MNXR123344

6. aminopeptidase, EC 3.4.13.18
   H2O + Gly-Met → L-Methionine + Glycine  (cytosol)
   Genes: EGBHEG_25265
   MetaNetX MNXR123343

7. aminopeptidase, EC 3.4.13.18
   H2O + gly-asp-L → L-Aspartate + Glycine  (cytosol)
   Genes: EGBHEG_25265
   MetaNetX MNXR123354

8. aminopeptidase, EC 3.4.13.18
   H2O + Ala-Gln → L-Glutamine + L-Alanine  (cytosol)
   Genes: EGBHEG_25265
   MetaNetX MNXR123345

9. aminopeptidase, EC 3.4.13.18
   H2O + L-alanylglycine → L-Alanine + Glycine  (cytosol)
   Genes: EGBHEG_25265
   MetaNetX MNXR123346

10. aminopeptidase, EC 3.4.13.18
   H2O + Ala-His → L-Alanine + L-Histidine  (cytosol)
   Genes: EGBHEG_25265
   MetaNetX MNXR123347

11. aminopeptidase, EC 3.4.13.18
   H2O + Ala-Leu → L-Alanine + L-Leucine  (cytosol)
   Genes: EGBHEG_25265
   MetaNetX MNXR123348

12. aminopeptidase, EC 3.4.13.18
   H2O + Gly-Gln → L-Glutamine + Glycine  (cytosol)
   Genes: EGBHEG_25265
   MetaNetX MNXR123351

Genes: EGBHEG_04960, EGBHEG_25265

Subsystem: muropeptide degradation